One subsystem of Aliivibrio_sp_S50_bc45_testmultiplegenomes (TheMEMOLab/SalmonMicrobialGenomeAtlas_SMGA), a genome-scale metabolic model of an organism or community that the file does not name: 12 reactions and 8 genes.
The model file names no subsystems; reactions are grouped by the subsystem or pathway that their identifiers have in BiGG, VMH, KEGG or MetaCyc, so a group may be only a fragment of its pathway.

1. R04336, EC 3.5.99.-
   l2a6o → H2O + H+ + 2,3,4,5-Tetrahydrodipicolinate  (cytosol)
   Genes: unknown gene

2. 2 3 4 5 Tetrahydrodipicolinate NADP plus oxidoreductase, EC 1.3.1.26
   NADP+ + 2,3,4,5-Tetrahydrodipicolinate ⇌ H+ + NADPH + 2,3-Dihydrodipicolinate  (cytosol)
   Genes: Aliivibrio_sp._S50_bc45__testmultiplegenomes.RAST.CDS.999

3. 2 3 4 5 tetrahydrodipicolinate NAD plus 4 oxidoreductase, EC 1.17.1.8
   H2O + NAD+ + 2,3,4,5-Tetrahydrodipicolinate ⇌ H+ + NADH + 2,3-Dihydrodipicolinate  (cytosol)
   Genes: Aliivibrio_sp._S50_bc45__testmultiplegenomes.RAST.CDS.999

4. 2 3 4 5 tetrahydrodipicolinate NADP plus 4 oxidoreductase
   H2O + NADP+ + 2,3,4,5-Tetrahydrodipicolinate ⇌ H+ + NADPH + 2,3-Dihydrodipicolinate  (cytosol)
   Genes: Aliivibrio_sp._S50_bc45__testmultiplegenomes.RAST.CDS.999

5. L aspartate 4 semialdehyde hydro lyase adding pyruvate and cyclizing 2S 4S 4 hydroxy 2 3 4 5 tetrahydrodipicolinate forming, EC 4.3.3.7
   Pyruvate + L-Aspartate 4-semialdehyde ⇌ H2O + H+ + 2,3-Dihydrodipicolinate  (cytosol)
   Genes: Aliivibrio_sp._S50_bc45__testmultiplegenomes.RAST.CDS.2639

6. Succinyl CoA 2 3 4 5 tetrahydropyridine 2 6 dicarboxylate N succinyltransferase, EC 2.3.1.117
   H2O + Succinyl-CoA + 2,3,4,5-Tetrahydrodipicolinate → CoA + N-Succinyl-2-L-amino-6-oxoheptanedioate  (cytosol)
   Genes: Aliivibrio_sp._S50_bc45__testmultiplegenomes.RAST.CDS.1106

7. N Succinyl L 2 6 diaminoheptanedioate 2 oxoglutarate amino transferase, EC 2.6.1.17
   L-Glutamate + N-Succinyl-2-L-amino-6-oxoheptanedioate → 2-Oxoglutarate + N-Succinyl-LL-2,6-diaminoheptanedioate  (cytosol)
   Genes: unknown gene

8. N Succinyl LL 2 6 diaminoheptanedioate amidohydrolase, EC 3.5.1.18
   H2O + N-Succinyl-LL-2,6-diaminoheptanedioate ⇌ Succinate + LL-2,6-Diaminoheptanedioate  (cytosol)
   Genes: Aliivibrio_sp._S50_bc45__testmultiplegenomes.RAST.CDS.2635

9. LL 2 6 Diaminoheptanedioate 2 epimerase, EC 5.1.1.7
   LL-2,6-Diaminoheptanedioate ⇌ 26dap_M  (cytosol)
   Genes: Aliivibrio_sp._S50_bc45__testmultiplegenomes.RAST.CDS.445

10. meso 2 6 diaminoheptanedioate carboxy lyase L lysine forming, EC 4.1.1.20
   H+ + 26dap_M → CO2 + L-Lysine  (cytosol)
   Genes: Aliivibrio_sp._S50_bc45__testmultiplegenomes.RAST.CDS.446

11. UDP N acetylmuramoyl L alanyl D glutamate L meso 2 6 diaminoheptanedioate gamma ligase ADP forming, EC 6.3.2.13
   ATP + 26dap_M + UDP-N-acetylmuramoyl-L-alanyl-D-glutamate → H+ + ADP + Phosphate + UDP-N-acetylmuramoyl-L-alanyl-D-gamma-glutamyl-meso-2,6-diaminopimelate  (cytosol)
   Genes: Aliivibrio_sp._S50_bc45__testmultiplegenomes.RAST.CDS.909

12. UDP N acetylmuramoyl L alanyl D glutamyl meso 2 6 diaminoheptanedioate D alanyl D alanine ligaseADP forming, EC 6.3.2.10, 6.3.2.15
   ATP + D-Alanyl-D-alanine + UDP-N-acetylmuramoyl-L-alanyl-D-gamma-glutamyl-meso-2,6-diaminopimelate → H+ + ADP + Phosphate + UDP-N-acetylmuramoyl-L-alanyl-D-glutamyl-meso-2,6-diaminopimeloyl-D-alanyl-D-alanine  (cytosol)
   Genes: Aliivibrio_sp._S50_bc45__testmultiplegenomes.RAST.CDS.910

Subsystem: Lysine biosynthesis